One subsystem of EMBL GEMs Actinomyces cardiffensis F0333, a genome-scale metabolic model of Actinomyces cardiffensis F0333: 20 reactions and 18 genes.
The model file names no subsystems; reactions are grouped by the subsystem or pathway that their identifiers have in BiGG, VMH, KEGG or MetaCyc, so a group may be only a fragment of its pathway.

- L-Aspartate + GTP + IMP -> N6-(1,2-Dicarboxyethyl)-AMP + GDP + 2 H+ + Phosphate in the cytosol. Adenylosuccinate synthase (EC 6.3.4.4), encoded by FFA61_RS07825.
- N6-(1,2-Dicarboxyethyl)-AMP <-> AMP + Fumarate in the cytosol. Adenylsuccinate lyase (EC 4.3.2.2), encoded by purB.
- (S)-2-[5-Amino-1-(5-phospho-D-ribosyl)imidazole-4-carboxamido]succinate <-> 5-Amino-1-(5-Phospho-D-ribosyl)imidazole-4-carboxamide + Fumarate in the cytosol. Adenylosuccinate lyase (EC 4.3.2.2), encoded by purB.
- 10-Formyltetrahydrofolate + 5-Amino-1-(5-Phospho-D-ribosyl)imidazole-4-carboxamide <-> 5-Formamido-1-(5-phospho-D-ribosyl)imidazole-4-carboxamide + 5,6,7,8-Tetrahydrofolate in the cytosol. Phosphoribosylaminoimidazolecarboxamide formyltransferase (EC 2.1.2.3), encoded by purH.
- H2O + IMP <-> 5-Formamido-1-(5-phospho-D-ribosyl)imidazole-4-carboxamide in the cytosol. IMP cyclohydrolase (EC 3.5.4.10), encoded by purH.
- 10-Formyltetrahydrofolate + N1-(5-Phospho-D-ribosyl)glycinamide <-> N2-Formyl-N1-(5-phospho-D-ribosyl)glycinamide + H+ + 5,6,7,8-Tetrahydrofolate in the cytosol. Phosphoribosylglycinamide formyltransferase (EC 2.1.2.2), encoded by purT.
- ATP + N2-Formyl-N1-(5-phospho-D-ribosyl)glycinamide + L-Glutamine + H2O -> ADP + 2-(Formamido)-N1-(5-phospho-D-ribosyl)acetamidine + L-Glutamate + H+ + Phosphate in the cytosol. Phosphoribosylformylglycinamidine synthase (EC 6.3.5.3), encoded by purL and purQ.
- ATP + 2-(Formamido)-N1-(5-phospho-D-ribosyl)acetamidine -> ADP + 5-amino-1-(5-phospho-D-ribosyl)imidazole + 2 H+ + Phosphate in the cytosol. Phosphoribosylaminoimidazole synthase (EC 6.3.3.1), encoded by purM.
- L-Aspartate + Carbamoyl phosphate -> N-Carbamoyl-L-aspartate + H+ + Phosphate in the cytosol. Aspartate carbamoyltransferase (EC 2.1.3.2), encoded by FFA61_RS04105.
- (S)-Dihydroorotate + H2O <-> N-Carbamoyl-L-aspartate + H+ in the cytosol. Dihydroorotase (EC 3.5.2.3), encoded by FFA61_RS04110.
- (S)-Dihydroorotate + Ubiquinone-8 -> Orotate + Ubiquinol-8 in the cytosol. Dihydoorotic acid dehydrogenase (quinone8), encoded by FFA61_RS05155.
- Orotidine 5'-phosphate + Diphosphate <-> Orotate + 5-Phospho-alpha-D-ribose 1-diphosphate in the cytosol. Orotate phosphoribosyltransferase (EC 2.4.2.10), encoded by pyrE.
- L-Glutamine + H2O + 5-Phospho-alpha-D-ribose 1-diphosphate -> L-Glutamate + Diphosphate + 5-Phospho-beta-D-ribosylamine in the cytosol. Glutamine phosphoribosyldiphosphate amidotransferase (EC 2.4.2.14), encoded by hisH or purF.
- ATP + Glycine + 5-Phospho-beta-D-ribosylamine <-> ADP + N1-(5-Phospho-D-ribosyl)glycinamide + H+ + Phosphate in the cytosol. Phosphoribosylglycinamide synthase (EC 6.3.4.13), encoded by purD.
- ATP + Formate + N1-(5-Phospho-D-ribosyl)glycinamide -> ADP + N2-Formyl-N1-(5-phospho-D-ribosyl)glycinamide + H+ + Phosphate in the cytosol. GAR transformylase-T (EC 2.1.2.-), encoded by purT.
- (S)-Dihydroorotate + Menaquinone 8 -> Menaquinol 8 + Orotate in the cytosol. Dihydroorotic acid (menaquinone-8), encoded by FFA61_RS05155.
- H2O + IMP + NAD+ -> H+ + NADH + Xanthosine 5'-phosphate in the cytosol. IMP dehydrogenase (EC 1.1.1.205), encoded by FFA61_RS01825.
- ATP + L-Glutamine + H2O + Xanthosine 5'-phosphate -> AMP + L-Glutamate + GMP + 2 H+ + Diphosphate in the cytosol. GMP synthase (EC 6.3.5.2), encoded by guaA.
- H+ + Orotidine 5'-phosphate -> CO2 + UMP in the cytosol. Orotidine-5'-phosphate decarboxylase (EC 4.1.1.23), encoded by pyrF.
- 5-amino-1-(5-phospho-D-ribosyl)imidazole-4-carboxylate + L-Aspartate + ATP -> (S)-2-[5-Amino-1-(5-phospho-D-ribosyl)imidazole-4-carboxamido]succinate + ADP + H+ + Phosphate in the cytosol. Phosphoribosylaminoimidazolesuccinocarboxamide synthase (EC 6.3.2.6), encoded by FFA61_RS00600.

Subsystem: Purine and Pyrimidine Biosynthesis